A KEGG organism pathway
Organism: Aeromicrobium wangtongii (Prokaryotes > Bacteria > Actinomycetota > Aeromicrobium)
Derived from the reference map by orthology, which does not show that the pathway is active here.

[Reaction sequence 1 (genes listed for only part of it)]
Step 1: Sulfate => Adenylyl sulfate. ATP + Sulfate <=> Diphosphate + Adenylyl sulfate (R00529, EC 2.7.7.4). Catalysed by sulfate adenylyltransferase subunit 1: NQV15_09690; sulfate adenylyltransferase subunit 2: cysD (NQV15_09685).
Step 2: Adenylyl sulfate => 3'-Phosphoadenylyl sulfate. Reaction R00509. No gene is listed for this step.
Step 3: 3'-Phosphoadenylyl sulfate => Sulfite. Thioredoxin + 3'-Phosphoadenylyl sulfate <=> Thioredoxin disulfide + Sulfite + Adenosine 3',5'-bisphosphate (R02021, EC 1.8.4.8). Catalysed by phosphoadenosine phosphosulfate reductase: NQV15_09680.
Step 4: Sulfite => Hydrogen sulfide. Hydrogen sulfide + 6 Oxidized ferredoxin + 3 H2O <=> Sulfite + 6 Reduced ferredoxin + 6 H+ (R00859, EC 1.8.7.1). Catalysed by sulfite reductase (ferredoxin): NQV15_10455.

[Further reactions]
  Hydrogen sulfide => L-Cysteine. O-Acetyl-L-serine + Hydrogen sulfide <=> L-Cysteine + Acetate (R00897, EC 2.5.1.47). Catalysed by cysteine synthase: NQV15_15870.

Name of this pathway: Sulfur cycle - Aeromicrobium wangtongii
KEGG pathway awn01320
Class: Pathway map
